Path2Models BMID000000141141: Limonene and pinene degradation
Organism: Agrobacterium radiobacter (strain K84 / ATCC BAA-868)
5 reactions and 13 genes.
The model assigns no subsystems; reactions are grouped by the KEGG pathway of their KEGG reaction, so a group may be only a fragment of its pathway. Arrows are two-way because the pipeline did not curate directions.

1. alpha-Pinene monooxygenase (MNXR16605_i), EC 1.14.13.-
   H2O + alpha-pinene oxide + NAD(+) <=> H(+) + NADH(2-) + dioxygen + alpha-pinene  (intracellular)
   Genes: Arad_7701
   KEGG R06406

2. Aldehyde:NAD+ oxidoreductase (MNXR4546_i), EC 1.2.1.3
   H2O + perillyl aldehyde + NAD(+) <=> 2 H(+) + NADH(2-) + perillate  (intracellular)
   Genes: Arad_12216 or Arad_3352 or Arad_4484 or Arad_7022 or Arad_7039 or Arad_8238 or Arad_9168 or Arad_9724
   KEGG R06366

3. trans-2-Methyl-5-isopropylhexa-2,5-dienoyl-CoA hydro-lyase (MNXR4971_i), EC 4.2.1.17
   3-Hydroxy-2,6-dimethyl-5-methylene-heptanoyl-CoA <=> trans-2-Methyl-5-isopropylhexa-2,5-dienoyl-CoA + H2O  (intracellular)
   Genes: Arad_0598 or Arad_0816 or Arad_0836
   KEGG R06412

4. cis-2-Methyl-5-isopropylhexa-2,5-dienoyl-CoA hydro-lyase (MNXR1023_i), EC 4.2.1.17
   3-Hydroxy-2,6-dimethyl-5-methylene-heptanoyl-CoA <=> cis-2-Methyl-5-isopropylhexa-2,5-dienoyl-CoA + H2O  (intracellular)
   Genes: Arad_0598 or Arad_0816 or Arad_0836
   KEGG R06411

5. 2,6-Dimethyl-5-methylene-3-oxo-heptanoyl-CoA C-acetyltransferase (MNXR60115_i), EC 2.3.1.-
   CoA + 2,6-Dimethyl-5-methylene-3-oxo-heptanoyl-CoA <=> propionyl-CoA(4-) + 3-Isopropylbut-3-enoyl-CoA  (intracellular)
   Genes: Arad_0283
   KEGG R06414